A KEGG organism pathway
Organism: Mycobacteroides abscessus ATCC 19977 (Prokaryotes > Bacteria > Actinomycetota > Mycobacteroides)
Derived from the reference map by orthology, which does not show that the pathway is active here.

## Reaction sequence 1
1. D-Fructose 6-phosphate => D-Glucosamine 6-phosphate. L-Glutamine + D-Fructose 6-phosphate <=> L-Glutamate + D-Glucosamine 6-phosphate (R00768, EC 2.6.1.16). Catalysed by glutamine---fructose-6-phosphate transaminase (isomerizing): MAB_0363c, MAB_3743c.
2. D-Glucosamine 6-phosphate => alpha-D-Glucosamine 1-phosphate. alpha-D-Glucosamine 1-phosphate <=> D-Glucosamine 6-phosphate (R02060, EC 5.4.2.10). Catalysed by phosphoglucosamine mutase: MAB_3750c.
3. alpha-D-Glucosamine 1-phosphate => N-Acetyl-alpha-D-glucosamine 1-phosphate. Acetyl-CoA + alpha-D-Glucosamine 1-phosphate <=> CoA + N-Acetyl-alpha-D-glucosamine 1-phosphate (R05332, EC 2.3.1.157). Catalysed by bifunctional UDP-N-acetylglucosamine pyrophosphorylase / glucosamine-1-phosphate N-acetyltransferase: MAB_1148c.
4. N-Acetyl-alpha-D-glucosamine 1-phosphate => UDP-N-acetyl-alpha-D-glucosamine. UTP + N-Acetyl-alpha-D-glucosamine 1-phosphate <=> Diphosphate + UDP-N-acetyl-alpha-D-glucosamine (R00416, EC 2.7.7.23). Catalysed by bifunctional UDP-N-acetylglucosamine pyrophosphorylase / glucosamine-1-phosphate N-acetyltransferase: MAB_1148c.
5. UDP-N-acetyl-alpha-D-glucosamine => UDP-N-acetyl-3-(1-carboxyvinyl)-D-glucosamine. Phosphoenolpyruvate + UDP-N-acetyl-alpha-D-glucosamine <=> UDP-N-acetyl-3-(1-carboxyvinyl)-D-glucosamine + Orthophosphate (R00660, EC 2.5.1.7). Catalysed by UDP-N-acetylglucosamine 1-carboxyvinyltransferase: MAB_1457.
6. UDP-N-acetyl-3-(1-carboxyvinyl)-D-glucosamine => UDP-N-acetylmuramate. UDP-N-acetylmuramate + NAD+ <=> UDP-N-acetyl-3-(1-carboxyvinyl)-D-glucosamine + NADH + H+ (R03191, EC 1.3.1.98). Catalysed by UDP-N-acetylmuramate dehydrogenase: MAB_4066c. Alternatively: UDP-N-acetylmuramate + NADP+ <=> UDP-N-acetyl-3-(1-carboxyvinyl)-D-glucosamine + NADPH + H+ (R03192, EC 1.3.1.98). Catalysed by UDP-N-acetylmuramate dehydrogenase: MAB_4066c.

## Reaction sequence 2
1. D-Glucose 1-phosphate => dTDP-glucose. dTTP + D-Glucose 1-phosphate <=> Diphosphate + dTDP-glucose (R02328, EC 2.7.7.24). Catalysed by glucose-1-phosphate thymidylyltransferase: MAB_4113.
2. dTDP-glucose => dTDP-4-oxo-6-deoxy-D-glucose. dTDP-glucose <=> dTDP-4-oxo-6-deoxy-D-glucose + H2O (R06513, EC 4.2.1.46). Catalysed by dTDP-glucose 4,6-dehydratase: MAB_3779.
3. dTDP-4-oxo-6-deoxy-D-glucose <=> dTDP-4-dehydro-beta-L-rhamnose (R06514, EC 5.1.3.13). Catalysed by dTDP-4-dehydrorhamnose 3,5-epimerase: MAB_3780.
4. dTDP-4-dehydro-beta-L-rhamnose => dTDP-L-rhamnose. dTDP-L-rhamnose + NADP+ <=> dTDP-4-dehydro-beta-L-rhamnose + NADPH + H+ (R02777, EC 1.1.1.133). Catalysed by dTDP-4-dehydrorhamnose reductase: MAB_3613c.

## Reaction sequence 3
1. alpha-D-Glucose => alpha-D-Glucose 6-phosphate. Polyphosphate + alpha-D-Glucose <=> Polyphosphate + alpha-D-Glucose 6-phosphate (R02189, EC 2.7.1.63). Catalysed by polyphosphate glucokinase: MAB_3008.
2. alpha-D-Glucose 6-phosphate => D-Glucose 1-phosphate. D-Glucose 1-phosphate <=> alpha-D-Glucose 6-phosphate (R00959, EC 5.4.2.2). Catalysed by phosphoglucomutase: MAB_3450c.
3. D-Glucose 1-phosphate => UDP-glucose. UTP + D-Glucose 1-phosphate <=> Diphosphate + UDP-glucose (R00289, EC 2.7.7.9). Catalysed by UTP--glucose-1-phosphate uridylyltransferase: MAB_1086.

## Reaction sequence 4
1. D-Fructose 6-phosphate <=> D-Mannose 6-phosphate. D-Mannose 6-phosphate <=> D-Fructose 6-phosphate (R00772, EC 5.3.1.8). Catalysed by mannose-6-phosphate isomerase: MAB_3601c.
2. D-Mannose 6-phosphate <=> D-Mannose 1-phosphate (R01818, EC 5.4.2.8). Catalysed by phosphomannomutase: MAB_3603c, MAB_3661.
3. D-Mannose 1-phosphate => GDP-mannose. GTP + D-Mannose 1-phosphate <=> Diphosphate + GDP-mannose (R00885, EC 2.7.7.13). Catalysed by mannose-1-phosphate guanylyltransferase: MAB_3611c.

## Reaction sequence 5
1. alpha-D-Galactose => alpha-D-Galactose 1-phosphate. ATP + alpha-D-Galactose <=> ADP + alpha-D-Galactose 1-phosphate (R01092, EC 2.7.1.6). Catalysed by galactokinase: MAB_4638.
2. alpha-D-Galactose 1-phosphate => UDP-alpha-D-galactose. UDP-glucose + alpha-D-Galactose 1-phosphate <=> D-Glucose 1-phosphate + UDP-alpha-D-galactose (R00955, EC 2.7.7.12). Catalysed by UDPglucose--hexose-1-phosphate uridylyltransferase: MAB_4637.

## Reaction sequence 6
1. UDP-glucose <=> UDP-alpha-D-galactose (R00291, EC 5.1.3.2). Catalysed by UDP-glucose 4-epimerase: MAB_0503, MAB_4003c.
2. UDP-alpha-D-galactose <=> UDP-alpha-D-galactofuranose (R00505, EC 5.4.99.9). Catalysed by UDP-galactopyranose mutase: MAB_0170.

## Further reactions
* UDP-glucose => UDP-glucuronate. UDP-glucose + H2O + 2 NAD+ <=> UDP-glucuronate + 2 NADH + 2 H+ (R00286, EC 1.1.1.22). Catalysed by UDPglucose 6-dehydrogenase: MAB_4295c.
* D-Glucose 1-phosphate => ADP-glucose. ATP + D-Glucose 1-phosphate <=> Diphosphate + ADP-glucose (R00948, EC 2.7.7.27). Catalysed by glucose-1-phosphate adenylyltransferase: MAB_1352.
* dTDP-6-deoxy-beta-L-talose <=> dTDP-L-rhamnose (R10279, EC 5.1.3.25). Catalysed by dTDP-L-rhamnose 4-epimerase: MAB_4111c.
* alpha-D-Glucose 6-phosphate <=> D-Fructose 6-phosphate (R13199, EC 5.3.1.9). Catalysed by glucose-6-phosphate isomerase: MAB_1051c.
* UDP-L-arabinose <=> UDP-L-arabinofuranose (R09009, EC 5.4.99.9). Catalysed by UDP-galactopyranose mutase: MAB_0170.
* D-Fructose => D-Fructose 6-phosphate. ATP + D-Fructose <=> ADP + D-Fructose 6-phosphate (R00760, EC 2.7.1.4). Catalysed by fructokinase: MAB_0359.

The pathway described above: Biosynthesis of nucleotide sugars - Mycobacteroides abscessus ATCC 19977
KEGG pathway mab01250
Class: Pathway map

## Modules complete in this genome
* UDP-Glc biosynthesis, Glc => UDP-Glc (M00549)
* UDP-Gal biosynthesis, Gal => UDP-Gal (M00554)
* dTDP-L-Rha biosynthesis, Glc-1P => dTDP-L-Rha (M00793)
* UDP-GlcNAc biosynthesis, prokaryotes, Fru-6P => UDP-GlcNAc (M00909)
* UDP-MurNAc biosynthesis, Fru-6P => UDP-MurNAc (M00995)
* UDP-Galf biosynthesis, UDP-Glc => UDP-Galf (M01004)
* GDP-Man biosynthesis, Fru-6P => GDP-Man (M01000)
